NAD metabolism in Ruminococcus bromii L2 63
Subsystem of AGORA2 Ruminococcus bromii L2 63, a genome-scale metabolic model of Ruminococcus bromii L2 63, version 2.01. It holds 12 reactions and 10 genes.

1. L-aspartate oxidase, EC 1.4.3.16
   L-aspartate + Water + O2 → Hydrogen peroxide + Ammonium + Oxaloacetate  (cytosol)
   Genes: 657321.5.peg.1961
   MetaNetX MNXR81763

2. L-aspartate oxidase, EC 1.4.3.16
   L-aspartate + O2 → Hydrogen peroxide + proton + Iminoaspartate  (cytosol)
   Genes: 657321.5.1961.peg
   MetaNetX MNXR81767

3. quinolinate synthase, EC 4.1.99.-
   Dihydroxyacetone phosphate + Iminoaspartate → 2 Water + hydrogenphosphate + quinolinate(2-)  (cytosol)
   Genes: 657321.5.2030.peg
   MetaNetX MNXR84092

4. Nicotinate-Nucleotide Diphosphorylase (Carboxylating), EC 2.4.2.19
   2 proton + 5-Phospho-alpha-D-ribose 1-diphosphate + quinolinate(2-) → Carbon dioxide + Nicotinate D-ribonucleotide + Diphosphate  (cytosol)
   Genes: 657321.5.1962.peg
   Rhea 12736; KEGG R03348; MetaNetX MNXR101980

5. Nicotinate-Nucleotide Adenylyltransferase, EC 2.7.7.1, 2.7.7.18
   ATP + proton + Nicotinate D-ribonucleotide → Deamino-NAD+ + Diphosphate  (cytosol)
   Genes: 657321.5.418.peg
   Rhea 22863; KEGG R03005; MetaNetX MNXR101978

6. NAD synthase (nh3), EC 6.3.1.5, 6.3.5.1
   ATP + Deamino-NAD+ + Ammonium → AMP + proton + Nicotinamide adenine dinucleotide + Diphosphate  (cytosol)
   Genes: 657321.5.373.peg
   Rhea 21191; KEGG R00189; MetaNetX MNXR101897

7. NAD Synthase (Glutamine-Hydrolysing), EC 6.3.5.1
   ATP + Deamino-NAD+ + L-glutamine + Water → AMP + L-glutamate + proton + Nicotinamide adenine dinucleotide + Diphosphate  (cytosol)
   Genes: 657321.5.peg.373
   Rhea 24387; KEGG R00257; MetaNetX MNXR97678

8. L-aspartate oxidase, EC 1.4.3.16
   L-aspartate + FMN → Reduced FMN + proton + Iminoaspartate  (cytosol)
   Genes: 657321.5.peg.1961

9. NAD Kinase, EC 2.7.1.23
   ATP + Nicotinamide adenine dinucleotide → ADP + proton + Nicotinamide adenine dinucleotide phosphate  (cytosol)
   Genes: 657321.5.peg.718
   Rhea 18632; KEGG R00104; MetaNetX MNXR101882

10. NAD kinase (dTTP), EC 2.7.1.23
   dTTP + Nicotinamide adenine dinucleotide → dTDP + proton + Nicotinamide adenine dinucleotide phosphate  (cytosol)
   Genes: 657321.5.peg.718
   MetaNetX MNXR94325

11. nicotinamidase, EC 3.5.1.19
   Water + Nicotinamide → Nicotinate + Ammonium  (cytosol)
   Genes: 657321.5.peg.1147
   MetaNetX MNXR83458

12. NAPRTase, EC 2.4.2.11
   proton + Nicotinate + 5-Phospho-alpha-D-ribose 1-diphosphate → Nicotinate D-ribonucleotide + Diphosphate  (cytosol)
   Genes: 657321.5.peg.1842
   MetaNetX MNXR101910

Genes: 657321.5.peg.1961, 657321.5.1961.peg, 657321.5.peg.718, 657321.5.373.peg, 657321.5.peg.373, 657321.5.peg.1842, 657321.5.peg.1147, 657321.5.418.peg, 657321.5.1962.peg, 657321.5.2030.peg